L-leucine degradation I in an organism or community that the file does not name
Subsystem of MAG9 (Sahak212/metabolic_models), a genome-scale metabolic model of an organism or community that the file does not name. It holds 4 reactions and 2 genes.

- 2-Oxoglutarate + L-Leucine ⇌ L-Glutamate + 4MOP in the cytosol. L-Leucine:2-oxoglutarate aminotransferase (EC 2.6.1.42), encoded by contig_422_pilon_pilon_126477_127319.
- 2-Oxoglutarate + L-Valine ⇌ L-Glutamate + 3-Methyl-2-oxobutanoate in the cytosol. L-Valine:2-oxoglutarate aminotransferase (EC 2.6.1.42), encoded by contig_422_pilon_pilon_126477_127319.
- 2-Oxoglutarate + L-Isoleucine ⇌ L-Glutamate + 3MOP in the cytosol. L-Isoleucine:2-oxoglutarate aminotransferase (EC 2.6.1.42), encoded by contig_422_pilon_pilon_126477_127319.
- ATP + H2CO3 + Dimethylacryloyl-CoA → Phosphate + H+ + ADP + 3-Methylglutaconyl-CoA in the cytosol. 3-Methylcrotonoyl-CoA:carbon-dioxide ligase (ADP-forming) (EC 6.4.1.4), encoded by contig_201_pilon_pilon_963727_962408.

Genes: contig_422_pilon_pilon_126477_127319, contig_201_pilon_pilon_963727_962408